Generated by homology with MetaCyc database (JunGeng/Microbiota-D3): flavin biosynthesis I (bacteria and plants)
Organism: Odoribacter splanchnicus DSM 20712
9 reactions and 6 genes.

reaction | equation | compartment | EC | gene rule | PMID
GTP cyclohydrolase II | GTP + 3 H2O => 2,5-diamino-6-(5-phospho-D-ribosylamino)pyrimidin-4(3H)-one + formate + diphosphate + 2 H+ | system | 3.5.4.25 | CKW01_RS17735 [WP_013613610.1] | -
diaminohydroxyphosphoribosylaminopyrimidine deaminase | 2,5-diamino-6-(5-phospho-D-ribosylamino)pyrimidin-4(3H)-one + H+ + H2O => ammonium + 5-amino-6-(5-phospho-D-ribosylamino)uracil | system | 3.5.4.26 | ribD [WP_046403465.1] | -
5-amino-6-(5-phosphoribosylamino)uracil reductase | 5-amino-6-(5-phospho-D-ribosylamino)uracil + NADPH + H+ => 5-amino-6-(5-phospho-D-ribitylamino)uracil + NADP+ | system | 1.1.1.193 | ribD [WP_046403465.1] | -
5-amino-6-(5-phospho-D-ribitylamino)uracil phosphatase | 5-amino-6-(5-phospho-D-ribitylamino)uracil + H2O => 5-amino-6-(D-ribitylamino)uracil + phosphate | system | 3.1.3.104 | CKW01_RS09070 [WP_013612015.1] | -
6,7-dimethyl-8-ribityllumazine synthase | 5-amino-6-(D-ribitylamino)uracil + 1-deoxy-L-glycero-tetrulose 4-phosphate => 6,7-dimethyl-8-(1-D-ribityl)lumazine + H+ + phosphate + 2 H2O | system | 2.5.1.78 | ribH [WP_013613611.1] | -
riboflavine synthetase;riboflavin synthase;riboflaving synthase | 2 6,7-dimethyl-8-(1-D-ribityl)lumazine + H+ => 5-amino-6-(D-ribitylamino)uracil + riboflavin | system | 2.5.1.9 | CKW01_RS17730 [WP_013613609.1] | -
riboflavin kinase | ATP + riboflavin => ADP + FMN + H+ | system | 2.7.1.26 | CKW01_RS12200 [WP_013612573.1] | -
FAD synthetase;FMN adenylyltransferase | ATP + FMN + H+ => FAD + diphosphate | system | 2.7.7.2 | CKW01_RS12200 [WP_013612573.1] | -
3,4-dihydroxy-2-butanone-4-phosphate synthase;3,4-dihydroxy-2-butanone 4-phosphate synthase;3,4 dihydroxy-2-butanone-4-phosphate synthase | D-ribulose 5-phosphate => 1-deoxy-L-glycero-tetrulose 4-phosphate + formate + H+ | system | 4.1.99.12 | CKW01_RS17735 [WP_013613610.1] | -